Pathway: Glycolysis / Gluconeogenesis - Butyrate-producing bacterium SM4/1
KEGG pathway bprm00010
Organism: Butyrate-producing bacterium SM4/1 (Prokaryotes > Bacteria > Clostridia > unclassified Eubacteriales)
The steps and any description are KEGG's general ones. This genome's genes are matched to them by orthology.
Only part of this genome's gene assignments is listed here.
Class: Metabolism > Carbohydrate metabolism

[Glycolysis (Embden-Meyerhof pathway), glucose => pyruvate (module M00001, partly present)]
1) alpha-D-Glucose => alpha-D-Glucose 6-phosphate. ATP + alpha-D-Glucose <=> ADP + alpha-D-Glucose 6-phosphate (R01786, EC 2.7.1.2). Catalysed by glucokinase: CL3_21060.
2) alpha-D-Glucose 6-phosphate <=> D-Fructose 6-phosphate (R13199, EC 5.3.1.9). Catalysed by glucose-6-phosphate isomerase: CL3_03860.
3) D-Fructose 6-phosphate => D-Fructose 1,6-bisphosphate. ATP + D-Fructose 6-phosphate <=> ADP + D-Fructose 1,6-bisphosphate (R00756, EC 2.7.1.11). Catalysed by ATP-dependent phosphofructokinase / diphosphate-dependent phosphofructokinase: CL3_05290.
4) D-Fructose 1,6-bisphosphate <=> Glycerone phosphate + D-Glyceraldehyde 3-phosphate (R01068, EC 4.1.2.13). Catalysed by fructose-bisphosphate aldolase, class II: CL3_26250.
5) Glycerone phosphate <=> D-Glyceraldehyde 3-phosphate. Reaction R01015.
6) D-Glyceraldehyde 3-phosphate <=> 3-Phospho-D-glyceroyl phosphate. Reaction R01061 or R01063.
7) 3-Phospho-D-glyceroyl phosphate <=> 3-Phospho-D-glycerate. ATP + 3-Phospho-D-glycerate <=> ADP + 3-Phospho-D-glyceroyl phosphate (R01512, EC 2.7.2.3). Catalysed by phosphoglycerate kinase: CL3_20290.
8) 3-Phospho-D-glycerate <=> 2-Phospho-D-glycerate. Reaction R01518.
9) 2-Phospho-D-glycerate <=> Phosphoenolpyruvate. Reaction R00658.
10) Phosphoenolpyruvate => Pyruvate. ATP + Pyruvate <=> ADP + Phosphoenolpyruvate (R00200, EC 2.7.1.40). Catalysed by pyruvate kinase: CL3_20530.

[Further reactions]
Oxaloacetate => Phosphoenolpyruvate. ATP + Oxaloacetate <=> ADP + Phosphoenolpyruvate + CO2 (R00341, EC 4.1.1.49). Catalysed by phosphoenolpyruvate carboxykinase (ATP): CL3_20900.
beta-D-Glucose => beta-D-Glucose 6-phosphate. ATP + beta-D-Glucose <=> ADP + beta-D-Glucose 6-phosphate (R01600, EC 2.7.1.2). Catalysed by glucokinase: CL3_21060.
alpha-D-Glucose 6-phosphate <=> beta-D-Glucose 6-phosphate (R02739, EC 5.3.1.9). Catalysed by glucose-6-phosphate isomerase: CL3_03860.
alpha-D-Glucose 6-phosphate <=> beta-D-Fructose 6-phosphate (R02740, EC 5.3.1.9). Catalysed by glucose-6-phosphate isomerase: CL3_03860.
D-Fructose 6-phosphate <=> D-Fructose 1,6-bisphosphate. Diphosphate + D-Fructose 6-phosphate <=> Orthophosphate + D-Fructose 1,6-bisphosphate (R00764, EC 2.7.1.90). Catalysed by ATP-dependent phosphofructokinase / diphosphate-dependent phosphofructokinase: CL3_05290.
Pyruvate <=> Phosphoenolpyruvate. ATP + Pyruvate + Orthophosphate <=> AMP + Phosphoenolpyruvate + Diphosphate (R00206, EC 2.7.9.1). Catalysed by pyruvate, orthophosphate dikinase: CL3_19690.
(S)-Lactate <=> Pyruvate. (S)-Lactate + NAD+ <=> Pyruvate + NADH + H+ (R00703, EC 1.1.1.27). Catalysed by L-lactate dehydrogenase: CL3_21400.
Salicin 6-phosphate => beta-D-Glucose 6-phosphate. Salicin 6-phosphate + H2O <=> Salicyl alcohol + beta-D-Glucose 6-phosphate (R05134, EC 3.2.1.86). Catalysed by 6-phospho-beta-glucosidase: CL3_30490.
Arbutin 6-phosphate => beta-D-Glucose 6-phosphate. Arbutin 6-phosphate + H2O <=> Hydroquinone + beta-D-Glucose 6-phosphate (R05133, EC 3.2.1.86). Catalysed by 6-phospho-beta-glucosidase: CL3_30490.
